AGORA2 Gemella haemolysans ATCC 10379: genome-scale metabolic model of Gemella haemolysans ATCC 10379 (version 2.01)
AGORA2 reconstructs the metabolism of human-associated microbes: drafts from KBase/ModelSEED refined with the DEMETER pipeline (Heinken et al. 2023, PMID 36658342).

The model has 970 reactions, 903 metabolites and 512 genes. Metabolites by compartment: cytoplasm 780, extracellular 123.
Reactions are grouped by the subsystem they have in other AGORA2 strains.

Subsystems (reactions, genes):
- Exchange/demand reaction: 132, 111
- Transport, extracellular: 127, 66
- Glycerophospholipid metabolism: 117, 18
- Cell wall biosynthesis: 69, 25
- Fatty acid synthesis: 56, 1
- Nucleotide interconversion: 53, 28
- Folate metabolism: 25, 17
- Pyrimidine synthesis: 24, 18
- Glycolysis/gluconeogenesis: 22, 25
- Methionine and cysteine metabolism: 18, 18
- Peptide metabolism: 18, 4
- Pentose phosphate pathway: 18, 17
- Pyruvate metabolism: 14, 12
- Starch and sucrose metabolism: 14, 6
- Aminosugar metabolism: 13, 14
- Vitamin B2 metabolism: 13, 12
- Pyrimidine catabolism: 13, 6
- NAD metabolism: 13, 11
- Purine synthesis: 11, 10
- CoA synthesis: 10, 9
- Valine, leucine, and isoleucine metabolism: 9, 5
- Purine catabolism: 9, 8
- Glycine, serine, alanine, and threonine metabolism: 9, 8
- Respiration: 9, 14
- Arginine and proline metabolism: 8, 5
- Propanoate metabolism: 8, 8
- Thiamine metabolism: 8, 11
- Tryptophan metabolism: 7, 3
- Alanine and aspartate metabolism: 7, 6
- Pentose and glucuronate interconversions: 6, 5
- Fatty acid oxidation: 6, 1
- Lysine metabolism: 6, 6
- Squalene and cholesterol synthesis: 6, 7
- Fructose and mannose metabolism: 6, 6
- Vitamin B6 metabolism: 5, 3
- Vitamin B12 metabolism: 5, 0
- Galactose metabolism: 5, 3
- Terpenoid backbone biosynthesis: 5, 4
- Glutamate metabolism: 5, 7
- Nucleotide salvage pathway: 4, 4
- Glutathione metabolism: 4, 6
- Drug metabolism: 4, 2
- Cholesterol metabolism: 4, 3
- Glyoxylate and dicarboxylate metabolism: 4, 3
- Butanoate metabolism: 3, 5
- Heme synthesis: 3, 3
- Tetrahydrobiopterin metabolism: 3, 2
- Plant polysaccharide degradation: 3, 1
- Beta-alanine metabolism: 2, 2
- Histidine metabolism: 2, 2
- Urea cycle: 2, 1
- Miscellaneous: 2, 2
- Phenylalanine metabolism: 2, 2
- Citric acid cycle: 2, 3
- Unassigned: 2, 2
- ROS detoxification: 2, 4
- Sulfur metabolism: 2, 7
- Aminobenzoate degradation: 1, 1
- Benzoate degradation: 1, 1
- Ascorbate and aldarate metabolism: 1, 1
- tRNA Charging: 1, 1
- Lipopolysaccharide biosynthesis: 1, 1
- Oxidative phosphorylation: 1, 1
- Lipoate metabolism: 1, 3
- Selenoamino acid metabolism: 1, 1
- Nucleotide sugar metabolism: 1, 1
- Others: 1, 2
- Reactions with no subsystem: 1, 0

Biomass reaction biomass027: 0.0079397 10-Formyltetrahydrofolate + 0.0079397 2-Demethylmenaquinone 8 + 0.0079397 5-Methyltetrahydrofolate + 0.0079397 acyl carrier protein + 0.0018061 Peptidoglycan polymer (n subunits) + 0.0079397 Adenosylcobalamin + 0.0018061 Anteisoheptadecanoyllipoteichoic acid (n=24), linked, unsubstituted + 0.0018061 Anteisoheptadecanoyllipoteichoic acid (n=24), linked, N-acetyl-D-glucosamine + 0.0018061 Anteisoheptadecanoyllipoteichoic acid (n=24), linked, D-alanine substituted + 0.0018061 Anteisoheptadecanoyllipoteichoic acid (n=24), linked, glucose substituted + 0.26756 L-alanine + 0.0079397 S-Adenosyl-L-methionine + 0.1934 L-arginine + 0.14833 L-asparagine + 0.14833 L-aspartate + 41.2914 ATP + 0.0079397 calcium(2+) + 0.0079397 Chloride + 0.0085871 cardiolipin (tetraoctadecanoyl, n-C18:0) + 0.0085871 cardiolipin (14-methyl-hexadecanoyl, anteiso-C17) + 0.0085871 cardiolipin (15-methyl-hexadecanoyl, iso-C17) + 0.0079397 Coenzyme A + 0.0079397 Co2+ + 0.026124 CTP + 0.0079397 Cu2+ + 0.056954 L-cysteine + 0.01858 dATP + 0.008299 dCTP + 0.008299 dGTP + DNA replication + 0.01858 dTTP + 0.0079397 Flavin adenine dinucleotide oxidized + 0.0079397 Fe2+ + 0.0079397 Fe3+ + 0.26101 L-glutamine + 0.26101 L-glutamate + 0.40933 Glycine + 0.0018061 glycerol teichoic acid (n=45), linked, unsubstituted + 0.0018061 glycerol teichoic acid (n=45), linked, D-ala substituted + 0.0018061 glycerol teichoic acid (n=45), linked, glucose substituted + 0.0079397 Reduced glutathione + 0.042403 GTP + 41.257 proton + 0.081948 L-histidine + 0.0018061 Isoheptadecanoyllipoteichoic acid (n=24), linked, unsubstituted + 0.0018061 Isoheptadecanoyllipoteichoic acid (n=24), linked, N-acetyl-D-glucosamine + 0.0018061 Isoheptadecanoyllipoteichoic acid (n=24), linked, D-alanine substituted + 0.0018061 Isoheptadecanoyllipoteichoic acid (n=24), linked, glucose substituted + 0.27043 L-isoleucine + 0.0079397 potassium + 0.34746 L-leucine + 0.3237 L-lysine + 0.1135 L-methionine + 0.0079397 magnesium + 0.0079397 Mn2+ + 0.0079397 Menaquinone 8 + 0.0079397 Nicotinamide adenine dinucleotide + 0.0079397 Nicotinamide adenine dinucleotide phosphate + 0.0085871 phosphatidylethanolamine (dioctadecanoyl, n-C18:0) + 0.0085871 Phosphatidylethanolamine (14-methyl-hexadecanoyl, anteiso-C17) + 0.0085871 Phosphatidylethanolamine (15-methyl-hexadecanoyl, iso-C17) + 0.0085871 Phosphatidylglycerol (dioctadecanoyl, n-C18:0) + 0.0085871 Phosphatidylglycerol (14-methyl-hexadecanoyl, anteiso-C17) + 0.0085871 Phosphatidylglycerol (15-methyl-hexadecanoyl, iso-C17) + 0.17619 L-phenylalanine + 0.0079397 Protoheme + 0.16103 L-proline + Protein biosynthesis + 0.0079397 Putrescine + 0.0079397 Pyridoxal 5-phosphate + 0.0079397 Ubiquinone-8 + 0.0079397 Riboflavin + RNA transcription + 0.21675 L-serine + 0.0079397 Siroheme + 0.0079397 sulfate + 0.0079397 Spermidine + 0.0018061 Stearoyllipoteichoic acid (n=24), linked, unsubstituted + 0.0018061 Stearoyllipoteichoic acid (n=24), linked, N-acetyl-D-glucosamine + 0.0018061 Stearoyllipoteichoic acid (n=24), linked, D-alanine substituted + 0.0018061 Stearoyllipoteichoic acid (n=24), linked, glucose substituted + 0.0018061 minor teichoic acid (acetylgalactosamine glucose phosphate, n=30) + 0.0079397 5,6,7,8-Tetrahydrofolate + 0.0079397 Thiamine diphosphate + 0.18684 L-threonine + 0.054496 L-tryptophan + 0.11104 L-tyrosine + 0.0018061 Undecaprenyl diphosphate + 0.028225 UTP + 0.30772 L-valine + 0.0079397 Zinc => 0.0072242 Peptidoglycan polymer (n-1 subunits) + 41.257 ADP + 0.0079397 apoprotein + Produced biomass + 0.0079397 Cobinamide + 0.0079397 5,6-Dimethylbenzimidazole + 45.354 Water + 41.2491 hydrogenphosphate + 0.1849 Diphosphate